One subsystem of Bifidobacterium longum DJO10A (maitevs/proyecto_redes), a genome-scale metabolic model of Bifidobacterium longum DJO10A: 3 reactions and 2 genes.
The model file names no subsystems; reactions are grouped by the subsystem or pathway that their identifiers have in BiGG, VMH, KEGG or MetaCyc, so a group may be only a fragment of its pathway.

reaction | equation | compartment | EC | gene rule | PMID
Nitrate transport via ABC system | ATP-energy [cytosol] + H2O [cytosol] + Nitrate [extracellular] → ADP [cytosol] + H+ [cytosol] + Nitrate [cytosol] + phosphate [cytosol] | several | - | 6666666_58915_peg_142 | -
Raffinose transport via ABC system (import) | ATP-energy [cytosol] + H2O [cytosol] + Raffinose [extracellular] → ADP [cytosol] + H+ [cytosol] + phosphate [cytosol] + Raffinose [cytosol] | several | - | - | -
L-lysine transport via ABC system | ATP-energy [cytosol] + H2O [cytosol] + L-lysine [extracellular] → ADP [cytosol] + H+ [cytosol] + L-lysine [cytosol] + phosphate [cytosol] | several | 3.6.3.21 | 6666666_58915_peg_115 | -

Genes: 6666666_58915_peg_142, 6666666_58915_peg_115

Subsystem: ATP-driven transport